Rectum.out.p_ctg.gfa.seq.fa.len.circular.fa.179 (ParkinsonLab/ChickenGIT_modeling): mycolyl-arabinogalactan-peptidoglycan complex biosynthesis
Organism: an organism or community that the file does not name
4 reactions and 2 genes.

1. UDPglucose 4-epimerase, EC 5.1.3.2
   UDP-glucose <=> UDP-galactose  (cytosol)
   Genes: Rectum_out_p_ctg_gfa_seq_fa_len_circular_1191693_1192715

2. UDP-D-galactopyranose furanomutase, EC 5.4.99.9
   UDP-galactose <=> UDP-D-galacto-1,4-furanose  (cytosol)
   Genes: Rectum_out_p_ctg_gfa_seq_fa_len_circular_108991_107912

3. UDP-N-acetyl-D-glucosamine 4-epimerase, EC 5.1.3.7
   UDP-N-acetylglucosamine <=> UDP-N-acetyl-D-galactosamine  (cytosol)
   Genes: Rectum_out_p_ctg_gfa_seq_fa_len_circular_1191693_1192715

4. dTDPglucose 4-epimerase, EC 5.1.3.2
   dTDPglucose <=> dTDP-galactose  (cytosol)
   Genes: Rectum_out_p_ctg_gfa_seq_fa_len_circular_1191693_1192715

Genes: Rectum_out_p_ctg_gfa_seq_fa_len_circular_1191693_1192715, Rectum_out_p_ctg_gfa_seq_fa_len_circular_108991_107912